Transport, Inner Membrane in Agarivorans gilvus
Subsystem of KBase model GCF_001420915.1, a genome-scale metabolic model of Agarivorans gilvus. It holds 42 reactions and 71 genes.
The model file names no subsystems; reactions are grouped by the subsystem or pathway that their identifiers have in BiGG, VMH, KEGG or MetaCyc, so a group may be only a fragment of its pathway.

reaction | equation | compartment | EC | gene rule | PMID
D-xylose transport via ABC system | H2O [cytosol] + ATP [cytosol] + Xylose [extracellular space] -> ADP [cytosol] + Phosphate [cytosol] + H+ [cytosol] + Xylose [cytosol] | several | - | AR383_RS14225 and AR383_RS14215 and AR383_RS14220 | -
D-xylose transport in via proton symport | H+ [extracellular space] + Xylose [extracellular space] <-> H+ [cytosol] + Xylose [cytosol] | several | - | AR383_RS02765 | -
Cob(1)alamin transport via ABC system | H2O [cytosol] + ATP [cytosol] + Cbl [extracellular space] -> ADP [cytosol] + Phosphate [cytosol] + H+ [cytosol] + Cbl [cytosol] | several | 3.6.3.33 | AR383_RS15120 and AR383_RS15125 and AR383_RS16565 | -
D-glucosamine transport via PEP:Pyr PTS | Phosphoenolpyruvate [cytosol] + GLUM [extracellular space] <-> Pyruvate [cytosol] + D-Glucosamine phosphate [cytosol] | several | - | AR383_RS19850 and AR383_RS01685 | -
D-fructose transport via PEP:Pyr PTS | Phosphoenolpyruvate [cytosol] + D-Fructose [extracellular space] <-> Pyruvate [cytosol] + D-fructose-1-phosphate [cytosol] | several | - | AR383_RS19850 and AR383_RS01000 and AR383_RS01685 and AR383_RS00990 | -
mannitol transport via PEP:Pyr PTS | Phosphoenolpyruvate [cytosol] + D-Mannitol [extracellular space] <-> Pyruvate [cytosol] + D-mannitol-1-phosphate [cytosol] | several | - | AR383_RS19850 and AR383_RS01685 and AR383_RS01680 | -
maltose transport via PEP:Pyr PTS | Phosphoenolpyruvate [cytosol] + Maltose [extracellular space] <-> Pyruvate [cytosol] + maltose-6-phosphate [cytosol] | several | - | (AR383_RS20975 and AR383_RS17770 and AR383_RS20965 and AR383_RS07490) or (AR383_RS19850 and AR383_RS01685) | -
sucrose transport via PEP:Pyr PTS | Phosphoenolpyruvate [cytosol] + Sucrose [extracellular space] <-> Pyruvate [cytosol] + 6-Phosphosucrose [cytosol] | several | - | AR383_RS19850 and AR383_RS01685 | -
Galactitol transport via PEP:Pyr PTS | Phosphoenolpyruvate [cytosol] + Dulcose [extracellular space] <-> Pyruvate [cytosol] + Galactitol 1-phosphate [cytosol] | several | - | AR383_RS19850 and AR383_RS01685 | -
N-Acetyl-D-glucosamine transport via PEP:Pyr PTS | Phosphoenolpyruvate [cytosol] + N-Acetyl-D-glucosamine [extracellular space] <-> Pyruvate [cytosol] + N-Acetyl-D-glucosamine 6-phosphate [cytosol] | several | - | AR383_RS19850 and AR383_RS01685 | -
arbutin transport via PEP:Pyr PTS | Phosphoenolpyruvate [cytosol] + Ursin [extracellular space] <-> Pyruvate [cytosol] + Arbutin-6P [cytosol] | several | - | AR383_RS19850 and AR383_RS01685 | -
D-sorbitol transport via PEP:Pyr PTS | Phosphoenolpyruvate [cytosol] + Sorbitol [extracellular space] <-> Pyruvate [cytosol] + Sorbitol 6-phosphate [cytosol] | several | - | AR383_RS19850 and AR383_RS01685 | -
D-mannose transport via PEP:Pyr PTS | Phosphoenolpyruvate [cytosol] + D-Mannose [extracellular space] <-> Pyruvate [cytosol] + D-mannose-6-phosphate [cytosol] | several | - | AR383_RS19850 and AR383_RS01685 | -
D-glucose transport via PEP:Pyr PTS | D-Glucose [extracellular space] + Phosphoenolpyruvate [cytosol] <-> Pyruvate [cytosol] + D-glucose-6-phosphate [cytosol] | several | - | (AR383_RS20985 and AR383_RS19845) or (AR383_RS19850 and AR383_RS20985 and AR383_RS01685 and AR383_RS19845) | -
trehalose transport via PEP:Pyr PTS | Phosphoenolpyruvate [cytosol] + TRHL [extracellular space] <-> Pyruvate [cytosol] + Trehalose 6-phosphate [cytosol] | several | - | AR383_RS19850 and AR383_RS01685 | -
ATP phosphohydrolase (glycerol-3-phosphate-importing) | H2O [cytosol] + ATP [cytosol] + Glycerol-3-phosphate [extracellular space] -> ADP [cytosol] + Phosphate [cytosol] + H+ [cytosol] + Glycerol-3-phosphate [cytosol] | several | 3.6.3.20, 7.6.2.j | AR383_RS19400 | -
Na+/glutamate symport | L-Glutamate [extracellular space] + Na+ [extracellular space] <-> L-Glutamate [cytosol] + Na+ [cytosol] | several | - | AR383_RS06815 or AR383_RS14765 | -
Succintate transport via proton symport (3 H) | Succinate [extracellular space] + 3 H+ [extracellular space] <-> Succinate [cytosol] + 3 H+ [cytosol] | several | - | AR383_RS20255 | -
nonpolar-amino-acid-transporting ATPase | H2O [cytosol] + ATP [cytosol] + L-Leucine [extracellular space] -> ADP [cytosol] + Phosphate [cytosol] + H+ [cytosol] + L-Leucine [cytosol] | several | 3.6.3.22 | AR383_RS14840 or AR383_RS14830 or AR383_RS14835 or AR383_RS14825 or AR383_RS14820 | -
spermidine transport via ABC system | H2O [cytosol] + ATP [cytosol] + Spermidine [extracellular space] -> ADP [cytosol] + Phosphate [cytosol] + H+ [cytosol] + Spermidine [cytosol] | several | 3.6.3.31 | AR383_RS13565 and AR383_RS14410 and AR383_RS06855 and AR383_RS06860 and AR383_RS13575 and AR383_RS14405 and AR383_RS10400 and AR383_RS14415 and AR383_RS06865 and AR383_RS06870 and AR383_RS13570 and AR383_RS14200 | -
Pantothenate sodium symporter | PAN [extracellular space] + Na+ [extracellular space] <-> PAN [cytosol] + Na+ [cytosol] | several | - | AR383_RS19895 | -
L-asparate transport via proton symport (3 H) | L-Aspartate [extracellular space] + 3 H+ [extracellular space] <-> L-Aspartate [cytosol] + 3 H+ [cytosol] | several | - | AR383_RS20255 | -
ATP phosphohydrolase (polar-amino-acid-importing) | H2O [cytosol] + ATP [cytosol] + L-Lysine [extracellular space] -> ADP [cytosol] + Phosphate [cytosol] + L-Lysine [cytosol] + H+ [cytosol] | several | 3.6.3.21 | AR383_RS20065 | -
putrescine transport via ABC system | H2O [cytosol] + ATP [cytosol] + Putrescine [extracellular space] -> ADP [cytosol] + Phosphate [cytosol] + H+ [cytosol] + Putrescine [cytosol] | several | 3.6.3.31 | AR383_RS13565 and AR383_RS13570 and AR383_RS14410 and AR383_RS06855 and AR383_RS06860 and AR383_RS13575 and AR383_RS06865 and AR383_RS14405 and AR383_RS10400 and AR383_RS14415 and AR383_RS06870 and AR383_RS14200 | -
3-phenylpropionate transport via proton symport, reversible | H+ [extracellular space] + Phenylpropanoate [extracellular space] <-> H+ [cytosol] + Phenylpropanoate [cytosol] | several | - | AR383_RS20595 | -
L-arabinose transport via ABC system | H2O [cytosol] + ATP [cytosol] + L-Arabinose [extracellular space] -> ADP [cytosol] + Phosphate [cytosol] + H+ [cytosol] + L-Arabinose [cytosol] | several | - | AR383_RS12235 or AR383_RS12240 or AR383_RS12245 | -
ATP phosphohydrolase (disaccharide-importing) | H2O [cytosol] + ATP [cytosol] + Amylotriose [extracellular space] -> ADP [cytosol] + Phosphate [cytosol] + H+ [cytosol] + Amylotriose [cytosol] | several | 3.6.3.18 | (AR383_RS20975 and AR383_RS17770 and AR383_RS20965 and AR383_RS07490) or (AR383_RS11825 and AR383_RS10385 and AR383_RS17755 and AR383_RS17740 and AR383_RS04130 and AR383_RS05655 and AR383_RS04120 and AR383_RS18595 and AR383_RS04125 and AR383_RS17750 and AR383_RS04115 and AR383_RS10925) | -
ATP phosphohydrolase (polar-amino-acid-importing) | H2O [cytosol] + ATP [cytosol] + L-Aspartate [extracellular space] -> ADP [cytosol] + Phosphate [cytosol] + L-Aspartate [cytosol] + H+ [cytosol] | several | 3.6.3.21 | AR383_RS02165 and AR383_RS02175 and AR383_RS02170 and AR383_RS02160 | -
Maltose-ABC transport | H2O [cytosol] + ATP [cytosol] + Maltose [extracellular space] -> ADP [cytosol] + Phosphate [cytosol] + H+ [cytosol] + Maltose [cytosol] | several | 3.6.3.18, 3.6.3.19, 3.A.1.1.- | (AR383_RS20975 and AR383_RS17770 and AR383_RS20965 and AR383_RS07490) or (AR383_RS17740 and AR383_RS10925 and AR383_RS04115 and AR383_RS11825) or (AR383_RS17755 and AR383_RS10385 and AR383_RS04130 and AR383_RS05655 and AR383_RS04120 and AR383_RS18595 and AR383_RS04125 and AR383_RS17750) | -
ATP phosphohydrolase (polar-amino-acid-importing) | H2O [cytosol] + ATP [cytosol] + L-Glutamate [extracellular space] -> ADP [cytosol] + Phosphate [cytosol] + L-Glutamate [cytosol] + H+ [cytosol] | several | 3.6.3.21 | AR383_RS02165 and AR383_RS02175 and AR383_RS02170 and AR383_RS02160 | -
Glycine betaine transport via ABC system | H2O [cytosol] + ATP [cytosol] + BET [extracellular space] -> ADP [cytosol] + Phosphate [cytosol] + H+ [cytosol] + BET [cytosol] | several | 3.A.1.12.- | AR383_RS01355 or AR383_RS01345 | -
formate transport in via proton symport | Formate [extracellular space] + H+ [extracellular space] <-> Formate [cytosol] + H+ [cytosol] | several | - | AR383_RS16725 and AR383_RS01800 | -
nonpolar-amino-acid-transporting ATPase | H2O [cytosol] + ATP [cytosol] + L-Proline [extracellular space] -> ADP [cytosol] + Phosphate [cytosol] + H+ [cytosol] + L-Proline [cytosol] | several | 3.6.3.22 | AR383_RS01355 or AR383_RS01345 | -
monosaccharide-transporting ATPase | H2O [cytosol] + ATP [cytosol] + D-Ribose [extracellular space] -> ADP [cytosol] + Phosphate [cytosol] + H+ [cytosol] + D-Ribose [cytosol] | several | 3.6.3.17 | AR383_RS08375 | -
maltohexaose transport via ABC system | H2O [cytosol] + ATP [cytosol] + Maltohexaose [extracellular space] -> ADP [cytosol] + Phosphate [cytosol] + H+ [cytosol] + Maltohexaose [cytosol] | several | - | (AR383_RS20975 and AR383_RS17770 and AR383_RS20965 and AR383_RS07490) or (AR383_RS04125 and AR383_RS17750) or (AR383_RS10385 and AR383_RS17755 and AR383_RS04120) or (AR383_RS17740 and AR383_RS10925 and AR383_RS04115 and AR383_RS11825) or (AR383_RS18595 and AR383_RS04130 and AR383_RS05655) | -
nonpolar-amino-acid-transporting ATPase | H2O [cytosol] + ATP [cytosol] + L-Isoleucine [extracellular space] -> ADP [cytosol] + Phosphate [cytosol] + H+ [cytosol] + L-Isoleucine [cytosol] | several | 3.6.3.22 | AR383_RS14840 or AR383_RS14830 or AR383_RS14835 or AR383_RS14825 | -
ATP phosphohydrolase (polar-amino-acid-importing) | H2O [cytosol] + ATP [cytosol] + L-Glutamine [extracellular space] -> ADP [cytosol] + Phosphate [cytosol] + L-Glutamine [cytosol] + H+ [cytosol] | several | 3.6.3.21, 7.4.2.1 | AR383_RS19960 | -
nonpolar-amino-acid-transporting ATPase | H2O [cytosol] + ATP [cytosol] + L-Valine [extracellular space] -> ADP [cytosol] + Phosphate [cytosol] + H+ [cytosol] + L-Valine [cytosol] | several | 3.6.3.22 | AR383_RS14840 or AR383_RS14830 or AR383_RS14835 or AR383_RS14825 | -
thiamine transport via ABC system | H2O [cytosol] + ATP [cytosol] + Thiamin [extracellular space] -> ADP [cytosol] + Phosphate [cytosol] + H+ [cytosol] + Thiamin [cytosol] | several | 7.6.2.p | AR383_RS19375 and AR383_RS19370 | -
manganese transport in via proton symport | Mn2+ [extracellular space] + H+ [extracellular space] -> Mn2+ [cytosol] + H+ [cytosol] | several | 2.A.55.-.- | - | -
ornithine transport via ABC system | H2O [cytosol] + ATP [cytosol] + Ornithine [extracellular space] -> ADP [cytosol] + Phosphate [cytosol] + Ornithine [cytosol] + H+ [cytosol] | several | 3.6.3.21 | AR383_RS20065 | -
arginine/ornithine antiporter | L-Arginine [extracellular space] + Ornithine [cytosol] <-> L-Arginine [cytosol] + Ornithine [extracellular space] | several | - | AR383_RS16915 and AR383_RS11570 | -

Genes: AR383_RS20065, AR383_RS14225, AR383_RS14215, AR383_RS14220, AR383_RS15120, AR383_RS15125, AR383_RS16565, AR383_RS19850, AR383_RS01685, AR383_RS01000, AR383_RS00990, AR383_RS19400, AR383_RS06815, AR383_RS14765, AR383_RS20255, AR383_RS14840, AR383_RS14830, AR383_RS14835, AR383_RS14825, AR383_RS14820, AR383_RS01680, AR383_RS16915, AR383_RS11570, AR383_RS20975, AR383_RS17770, AR383_RS20965, AR383_RS07490, AR383_RS13565, AR383_RS14410, AR383_RS06855, AR383_RS06860, AR383_RS13575, AR383_RS14405, AR383_RS10400, AR383_RS14415, AR383_RS06865, AR383_RS06870, AR383_RS13570, AR383_RS14200, AR383_RS19895, AR383_RS02765, AR383_RS20595, AR383_RS12235, AR383_RS12240, AR383_RS12245, AR383_RS11825, AR383_RS10385, AR383_RS17755, AR383_RS17740, AR383_RS04130, AR383_RS05655, AR383_RS04120, AR383_RS18595, AR383_RS04125, AR383_RS17750, AR383_RS04115, AR383_RS10925, AR383_RS02165, AR383_RS02175, AR383_RS02170, AR383_RS02160, AR383_RS01355, AR383_RS01345, AR383_RS16725, AR383_RS01800, AR383_RS20985, AR383_RS19845, AR383_RS08375, AR383_RS19960, AR383_RS19375, AR383_RS19370